A KEGG organism pathway
Organism: Mesorhizobium sp. PAMC28654 (Prokaryotes > Bacteria > Alphaproteobacteria > Mesorhizobium)
Genes are placed on KEGG's reference pathway by orthology. The organism may not use every step.
Only part of this genome's gene assignments is listed here.

Reactions
* Acetoacetate <=> (R)-3-Hydroxybutanoate. (R)-3-Hydroxybutanoate + NAD+ <=> Acetoacetate + NADH + H+ (R01361, EC 1.1.1.30). Catalysed by 3-hydroxybutyrate dehydrogenase: LGH82_23310.
* Succinate <=> Fumarate. Quinone + Succinate <=> Hydroquinone + Fumarate (R02164, EC 1.3.5.1). Catalysed by succinate dehydrogenase flavoprotein subunit: sdhA (LGH82_04870), sdhA (LGH82_20525); succinate dehydrogenase iron-sulfur subunit: LGH82_04865; succinate dehydrogenase cytochrome b subunit: sdhC (LGH82_20515); succinate dehydrogenase membrane anchor subunit: sdhD (LGH82_20520).
* (R)-Malate <=> Pyruvate. (R)-Malate + NAD+ <=> Pyruvate + CO2 + NADH + H+ (R00215, EC 1.1.1.83). Catalysed by tartrate dehydrogenase/decarboxylase / D-malate dehydrogenase: LGH82_11490.
* Pyruvate => (S)-2-Acetolactate. (S)-2-Acetolactate + CO2 <=> 2 Pyruvate (R00226, EC 2.2.1.6). Catalysed by acetolactate synthase I/II/III large subunit: LGH82_16130, LGH82_23685; acetolactate synthase I/III small subunit: ilvN (LGH82_32910).
* Crotonoyl-CoA <=> (S)-3-Hydroxybutanoyl-CoA. (S)-3-Hydroxybutanoyl-CoA <=> Crotonoyl-CoA + H2O (R03026, EC 4.2.1.17). Catalysed by enoyl-CoA hydratase: LGH82_14355.
* (S)-3-Hydroxybutanoyl-CoA <=> Acetoacetyl-CoA. (S)-3-Hydroxybutanoyl-CoA + NAD+ <=> Acetoacetyl-CoA + NADH + H+ (R01975, EC 1.1.1.35). Catalysed by 3-hydroxyacyl-CoA dehydrogenase: LGH82_20790.
* Maleic acid <=> Fumarate (R01087, EC 5.2.1.1). Catalysed by maleate isomerase: eutA (LGH82_12405).
* 2-Hydroxyglutarate <=> 2-Hydroxyglutaryl-CoA. Acetyl-CoA + 2-Hydroxyglutarate <=> Acetate + 2-Hydroxyglutaryl-CoA (R04000, EC 2.8.3.12). Catalysed by glutaconate CoA-transferase, subunit B: LGH82_20925.

The pathway described above: Butanoate metabolism - Mesorhizobium sp. PAMC28654
KEGG pathway mesi00650
Class: Metabolism > Carbohydrate metabolism
